One subsystem of bin_101 (hariszaf/microbetag), a genome-scale metabolic model of an organism or community that the file does not name: 52 reactions and 38 genes.
The model file names no subsystems; reactions are grouped by the subsystem or pathway that their identifiers have in BiGG, VMH, KEGG or MetaCyc, so a group may be only a fragment of its pathway.

1. N-acetylmuramate 6-phosphate hydrolase, EC 4.2.1.126
   N-acetylmuramate 6-phosphate + H2O -> N-Acetyl-D-glucosamine 6-phosphate + D-Lactate  (cytosol)
   Genes: bin_101_peg_709

2. N-acetylglucosamine-6-phosphate deacetylase, EC 3.5.1.25
   N-Acetyl-D-glucosamine 6-phosphate + H2O -> Acetate + D-Glucosamine 6-phosphate  (cytosol)
   Genes: bin_101_peg_712

3. Glucosamine-6-phosphate deaminase, EC 3.5.99.6
   D-Glucosamine 6-phosphate + H2O -> D-Fructose 6-phosphate + Ammonium  (cytosol)
   Genes: bin_101_peg_713

4. Alcohol dehydrogenase (glycerol), EC 1.1.1.21, 1.1.1.72
   D-Glyceraldehyde + H+ + NADH <-> Glycerol + NAD+  (cytosol)
   Genes: bin_101_peg_1741

5. Glycerol dehydrogenase, EC 1.1.1.6
   Glycerol + NAD+ -> Dihydroxyacetone + H+ + NADH  (cytosol)
   Genes: bin_101_peg_1694

6. Glycerol kinase, EC 2.7.1.30
   ATP + Glycerol -> ADP + Glycerol 3-phosphate + H+  (cytosol)
   Genes: bin_101_peg_1594

7. Glycerol-3-phosphate dehydrogenase (NADP), EC 1.1.1.94
   Glycerol 3-phosphate + NADP+ <-> Dihydroxyacetone phosphate + H+ + NADPH  (cytosol)
   Genes: bin_101_peg_52

8. Alkaline phosphatase, EC 3.1.3.1, 3.1.3.2
   Dihydroxyacetone phosphate + H2O -> Dihydroxyacetone + Phosphate  (cytosol)
   Genes: bin_101_peg_1371

9. L-fuculose 1-phosphate aldolase, EC 4.1.2.17
   L-Fuculose 1-phosphate <-> Dihydroxyacetone phosphate + L-Lactaldehyde  (cytosol)
   Genes: bin_101_peg_2003

10. Tagatose-bisphosphate aldolase, EC 4.1.2.40
   D-Tagatose 1,6-biphosphate <-> Dihydroxyacetone phosphate + Glyceraldehyde 3-phosphate  (cytosol)
   Genes: bin_101_peg_87

11. Alcohol dehydrogenase (butanol), EC 1.1.1.-
   Butanol + NAD+ <-> Butanal + H+ + NADH  (cytosol)
   Genes: bin_101_peg_1741

12. Allantoate amidohydrolase, EC 3.5.3.9
   Allantoate + 2 H2O + 2 H+ -> CO2 + 2 Ammonium + (-)-Ureidoglycolate  (cytosol)
   Genes: bin_101_peg_298

13. 3,5-cyclic-nucleotide phosphodiesterase
   Cyclic diguanosine monophosphate + H2O -> 5-Phosphoguanylyl(3->5)guanosine + H+  (cytosol)
   Genes: bin_101_peg_1426 or bin_101_peg_1801

14. 2-dehydro-3-deoxygluconokinase, EC 2.7.1.178, 2.7.1.45
   2-Dehydro-3-deoxy-D-gluconate + ATP -> 2-Dehydro-3-deoxy-D-gluconate 6-phosphate + ADP + H+  (cytosol)
   Genes: bin_101_peg_1950

15. 2,4-dihydroxyhept-2-ene-1,7-dioic acid aldolase, EC 4.1.2.52
   2,4-Dihydroxyhept-2-enedioate -> Pyruvate + Succinic semialdehyde  (cytosol)

16. Deoxyribokinase, EC 2.7.1.15
   ATP + Deoxyribose -> 2-Deoxy-D-ribose 5-phosphate + ADP + H+  (cytosol)
   Genes: bin_101_peg_703

17. Deoxyribose-phosphate aldolase, EC 4.1.2.4
   2-Deoxy-D-ribose 5-phosphate -> Acetaldehyde + Glyceraldehyde 3-phosphate  (cytosol)
   Genes: bin_101_peg_631

18. Beta-fructofuranosidase, EC 3.2.1.26
   H2O + Sucrose 6-phosphate -> D-Fructose + D-Glucose 6-phosphate  (cytosol)
   Genes: bin_101_peg_496

19. Hexokinase (D-fructose:ATP), EC 2.7.1.1, 2.7.1.4
   ATP + D-Fructose -> ADP + D-Fructose 6-phosphate + H+  (cytosol)
   Genes: bin_101_peg_212

20. Xylose isomerase, EC 5.3.1.5
   D-Glucose <-> D-Fructose  (cytosol)

21. Phosphoglucomutase, EC 5.4.2.2, 5.4.2.5, 5.4.2.8
   D-Glucose 1-phosphate <-> D-Glucose 6-phosphate  (cytosol)
   Genes: bin_101_peg_1679 or bin_101_peg_1850

22. Alpha,alpha-trehalose-phosphate synthase (UDP-forming), EC 2.4.1.15
   D-Glucose 6-phosphate + UDPglucose -> H+ + Alpha,alpha'-Trehalose 6-phosphate + UDP  (cytosol)
   Genes: bin_101_peg_1937

23. Trehalose-phosphatase, EC 3.1.3.12
   H2O + Alpha,alpha'-Trehalose 6-phosphate -> Phosphate + Trehalose  (cytosol)
   Genes: bin_101_peg_1937

24. Maltose trehalose isomerase, EC 5.4.99.16
   Trehalose <-> Maltose  (cytosol)
   Genes: bin_101_peg_239

25. TREP
   Phosphate + Trehalose -> D-Glucose 1-phosphate + D-Glucose  (cytosol)

26. Maltodextrin phosphorylase (maltopentaose), EC 2.4.1.1
   Maltopentaose + Phosphate <-> D-Glucose 1-phosphate + Maltotetraose  (cytosol)

27. Maltodextrin phosphorylase (maltohexaose), EC 2.4.1.1
   Maltohexaose + Phosphate <-> D-Glucose 1-phosphate + Maltopentaose  (cytosol)

28. Maltodextrin phosphorylase (maltoheptaose), EC 2.4.1.1
   Maltoheptaose + Phosphate <-> D-Glucose 1-phosphate + Maltohexaose  (cytosol)

29. UDPglucose--hexose-1-phosphate uridylyltransferase, EC 2.7.7.12
   Alpha-D-Galactose 1-phosphate + UDPglucose <-> D-Glucose 1-phosphate + UDPgalactose  (cytosol)
   Genes: bin_101_peg_1845

30. UDPglucose 4-epimerase, EC 5.1.3.2
   UDPglucose <-> UDPgalactose  (cytosol)
   Genes: bin_101_peg_1514

31. Maltodextrin glucosidase (maltotetraose)
   H2O + Maltotetraose -> D-Glucose + Maltotriose  (cytosol)

32. Maltodextrin glucosidase (maltotriose), EC 3.2.1.20
   H2O + Maltotriose -> D-Glucose + Maltose  (cytosol)

33. Fructose-1-phosphate kinase, EC 2.7.1.56
   ATP + D-Fructose 1-phosphate -> ADP + D-Fructose 1,6-bisphosphate + H+  (cytosol)
   Genes: bin_101_peg_1105

34. Glycolate oxidase
   Glycolate + Menaquinone 8 -> Glyoxylate + Menaquinol 8  (cytosol)
   Genes: bin_101_peg_1693

35. Glycine transaminase, EC 2.6.1.4, 2.6.1.44
   L-Glutamate + Glyoxylate -> 2-Oxoglutarate + Glycine  (cytosol)
   Genes: bin_101_peg_1537

36. Hydroxypyruvate reductase (NADH), EC 1.1.1.26, 1.1.1.29, 1.1.1.81
   H+ + Hydroxypyruvate + NADH -> (R)-Glycerate + NAD+  (cytosol)
   Genes: bin_101_peg_1538 or bin_101_peg_943

37. Hydroxypyruvate reductase (NADPH), EC 1.1.1.79, 1.1.1.81
   H+ + Hydroxypyruvate + NADPH -> (R)-Glycerate + NADP+  (cytosol)
   Genes: bin_101_peg_1538 or bin_101_peg_1905

38. B-galactosidase, EC 3.2.1.108, 3.2.1.23
   H2O + Lactose -> D-Galactose + D-Glucose  (periplasm)

39. 2-Oxobutanoate formate lyase, EC 2.3.1.54
   2-Oxobutanoate + CoA -> Formate + Propanoyl-CoA  (cytosol)
   Genes: bin_101_peg_1155 or bin_101_peg_1156

40. Phosphate acetyltransferase, EC 2.3.1.222, 2.3.1.8
   Phosphate + Propanoyl-CoA -> CoA + Propanoyl phosphate  (cytosol)

41. Phosphofructokinase, EC 2.7.1.11, 2.7.1.144, 2.7.1.56
   ATP + D-Tagatose 6-phosphate -> ADP + H+ + D-Tagatose 1,6-biphosphate  (cytosol)
   Genes: bin_101_peg_1843 or bin_101_peg_88

42. Phosphomannomutase, EC 5.4.2.8
   D-Mannose 1-phosphate <-> D-Mannose 6-phosphate  (cytosol)
   Genes: bin_101_peg_1850

43. Phosphopentomutase, EC 5.4.2.2, 5.4.2.7
   Alpha-D-Ribose 1-phosphate <-> Alpha-D-Ribose 5-phosphate  (cytosol)
   Genes: bin_101_peg_1850

44. Ribokinase, EC 2.7.1.15
   ATP + D-Ribose -> ADP + H+ + Alpha-D-Ribose 5-phosphate  (cytosol)
   Genes: bin_101_peg_703

45. Sucrose hydrolyzing enzyme, EC 2.4.1.10, 2.4.1.4, 2.4.1.9, 3.2.1.10, 3.2.1.20, 3.2.1.26, 3.2.1.48
   H2O + Sucrose -> D-Fructose + D-Glucose  (cytosol)
   Genes: bin_101_peg_496

46. L(+)-tartrate dehydratase, EC 4.2.1.32
   L-tartrate -> H2O + Oxaloacetate  (cytosol)
   Genes: bin_101_peg_901

47. Xylose isomerase, EC 5.3.1.5
   D-Xylose <-> D-Xylulose  (cytosol)

48. Xylulokinase, EC 2.7.1.17
   ATP + D-Xylulose -> ADP + H+ + D-Xylulose 5-phosphate  (cytosol)
   Genes: bin_101_peg_1599

49. Gamma-glutamyl-gamma aminobutyric acid dehydrogenase, EC 1.2.1.-
   Gamma-glutamyl-gamma-butyraldehyde + H2O + NADP+ <-> Gamma-glutamyl-gamma aminobutyric acid + 2 H+ + NADPH  (cytosol)

50. Gamma-glutamyl-gamma-aminobutyric acid hydrolase, EC 3.5.1.94
   Gamma-glutamyl-gamma aminobutyric acid + H2O -> 4-Aminobutanoate + L-Glutamate  (cytosol)
   Genes: bin_101_peg_1189 or bin_101_peg_804

51. Gamma glutamyl putrescine synthase, EC 6.3.1.11
   ATP + L-Glutamate + Putrescine -> ADP + Gamma-glutamyl-putrescine + H+ + Phosphate  (cytosol)

52. Gamma glutamyl putrescine oxidase
   Gamma-glutamyl-putrescine + H2O + O2 -> Gamma-glutamyl-gamma-butyraldehyde + Hydrogen peroxide + Ammonium  (cytosol)

Genes: bin_101_peg_709, bin_101_peg_712, bin_101_peg_1741, bin_101_peg_1371, bin_101_peg_298, bin_101_peg_1426, bin_101_peg_1801, bin_101_peg_1950, bin_101_peg_703, bin_101_peg_631, bin_101_peg_2003, bin_101_peg_496, bin_101_peg_1105, bin_101_peg_52, bin_101_peg_713, bin_101_peg_1189, bin_101_peg_804, bin_101_peg_1694, bin_101_peg_1693, bin_101_peg_1594, bin_101_peg_1537, bin_101_peg_212, bin_101_peg_1538, bin_101_peg_943, bin_101_peg_1905, bin_101_peg_239, bin_101_peg_1155, bin_101_peg_1156, bin_101_peg_1843, bin_101_peg_88, bin_101_peg_1679, bin_101_peg_1850, bin_101_peg_901, bin_101_peg_87, bin_101_peg_1937, bin_101_peg_1514, bin_101_peg_1845, bin_101_peg_1599

Subsystem: Alternate Carbon Metabolism